Pathway: Nucleotide metabolism - Gordonia alkanivorans
KEGG pathway gav01232
Organism: Gordonia alkanivorans (Prokaryotes > Bacteria > Actinomycetota > Gordonia)
Genes are placed on KEGG's reference pathway by orthology. The organism may not use every step.
Class: Pathway map

Deoxyribonucleotide biosynthesis, ADP/GDP/CDP/UDP => dATP/dGTP/dCTP/dUTP (module M00053, complete in this genome)
1) ADP => dADP. dADP + Thioredoxin disulfide + H2O <=> Thioredoxin + ADP (R02017, EC 1.17.4.1). Catalysed by ribonucleoside-diphosphate reductase alpha chain: C5O27_11075; ribonucleoside-diphosphate reductase beta chain: C5O27_06155, nrdF (C5O27_11080).
2) dADP <=> dATP. ATP + dADP <=> ADP + dATP (R01137, EC 2.7.4.6). Catalysed by nucleoside-diphosphate kinase: C5O27_13080.
3) New starting compound: GDP => dGDP. dGDP + Thioredoxin disulfide + H2O <=> GDP + Thioredoxin (R02019, EC 1.17.4.1). Catalysed by ribonucleoside-diphosphate reductase alpha chain: C5O27_11075; ribonucleoside-diphosphate reductase beta chain: C5O27_06155, nrdF.
4) dGDP <=> dGTP. ATP + dGDP <=> ADP + dGTP (R01857, EC 2.7.4.6). Catalysed by nucleoside-diphosphate kinase: C5O27_13080.
5) New starting compound: CDP => dCDP. dCDP + Thioredoxin disulfide + H2O <=> Thioredoxin + CDP (R02024, EC 1.17.4.1). Catalysed by ribonucleoside-diphosphate reductase alpha chain: C5O27_11075; ribonucleoside-diphosphate reductase beta chain: C5O27_06155, nrdF.
6) dCDP <=> dCTP. ATP + dCDP <=> ADP + dCTP (R02326, EC 2.7.4.6). Catalysed by nucleoside-diphosphate kinase: C5O27_13080.
7) New starting compound: UDP <=> dUDP. dUDP + Thioredoxin disulfide + H2O <=> Thioredoxin + UDP (R02018, EC 1.17.4.1). Catalysed by ribonucleoside-diphosphate reductase alpha chain: C5O27_11075; ribonucleoside-diphosphate reductase beta chain: C5O27_06155, nrdF.
8) dUDP <=> dUTP. ATP + dUDP <=> ADP + dUTP (R02331, EC 2.7.4.6). Catalysed by nucleoside-diphosphate kinase: C5O27_13080.

Pyrimidine deoxyribonucleotide biosynthesis, UDP => dTTP (module M00938, complete in this genome)
1) UDP <=> dUDP. Reaction R02018 (C5O27_11075, C5O27_06155, nrdF), as in step 7 of module M00053.
2) dUDP <=> dUTP. Reaction R02331 (C5O27_13080), as in step 8 of module M00053.
3) dUTP => dUMP. dUTP + H2O <=> dUMP + Diphosphate (R02100, EC 3.6.1.23). Catalysed by dUTP diphosphatase: C5O27_14005.
4) dUMP => dTMP. dUMP + 5,10-Methylenetetrahydrofolate <=> Dihydrofolate + dTMP (R02101, EC 2.1.1.45). Catalysed by thymidylate synthase: C5O27_13680. Alternatively: 5,10-Methylenetetrahydrofolate + dUMP + NADPH + H+ <=> Tetrahydrofolate + dTMP + NADP+ (R06613, EC 2.1.1.148). Catalysed by thymidylate synthase (FAD): thyX (C5O27_13705).
5) dTMP => dTDP. ATP + dTMP <=> ADP + dTDP (R02094, EC 2.7.4.9). Catalysed by dTMP kinase: C5O27_09600.
6) dTDP <=> dTTP. ATP + dTDP <=> ADP + dTTP (R02093, EC 2.7.4.6). Catalysed by nucleoside-diphosphate kinase: C5O27_13080.

Guanine ribonucleotide biosynthesis, IMP => GDP,GTP (module M00050, complete in this genome)
1) IMP => Xanthosine 5'-phosphate. IMP + NAD+ + H2O <=> Xanthosine 5'-phosphate + NADH + H+ (R01130, EC 1.1.1.205). Catalysed by IMP dehydrogenase: C5O27_19290, C5O27_19295.
2) Xanthosine 5'-phosphate => GMP. ATP + Xanthosine 5'-phosphate + Ammonia <=> AMP + Diphosphate + GMP (R01230, EC 6.3.5.2). Catalysed by GMP synthase (glutamine-hydrolysing): C5O27_05420, C5O27_07465, C5O27_19265. Alternatively: ATP + Xanthosine 5'-phosphate + L-Glutamine + H2O <=> AMP + Diphosphate + GMP + L-Glutamate (R01231, EC 6.3.5.2). Catalysed by GMP synthase (glutamine-hydrolysing): C5O27_05420, C5O27_07465, C5O27_19265.
3) GMP <=> GDP. ATP + GMP <=> ADP + GDP (R00332, EC 2.7.4.8). Catalysed by guanylate kinase: C5O27_14490.
4) GDP <=> GTP. ATP + GDP <=> ADP + GTP (R00330, EC 2.7.4.6). Catalysed by nucleoside-diphosphate kinase: C5O27_13080.

Pyrimidine ribonucleotide biosynthesis, UMP => UDP/UTP,CDP/CTP (module M00052, complete in this genome)
1) UMP <=> UDP. ATP + UMP <=> ADP + UDP (R00158, EC 2.7.4.22). Catalysed by uridylate kinase: C5O27_13360.
2) UDP <=> UTP. ATP + UDP <=> ADP + UTP (R00156, EC 2.7.4.6). Catalysed by nucleoside-diphosphate kinase: C5O27_13080.
3) UTP => CTP. ATP + UTP + Ammonia <=> ADP + Orthophosphate + CTP (R00571, EC 6.3.4.2). Catalysed by CTP synthase: C5O27_17230. Alternatively: ATP + UTP + L-Glutamine + H2O <=> ADP + Orthophosphate + CTP + L-Glutamate (R00573, EC 6.3.4.2). Catalysed by CTP synthase: C5O27_17230.
4) CTP <=> CDP. ATP + CDP <=> ADP + CTP (R00570, EC 2.7.4.6). Catalysed by nucleoside-diphosphate kinase: C5O27_13080.

Adenine ribonucleotide biosynthesis, IMP => ADP,ATP (module M00049, complete in this genome)
1) IMP => N6-(1,2-Dicarboxyethyl)-AMP. GTP + IMP + L-Aspartate <=> GDP + Orthophosphate + N6-(1,2-Dicarboxyethyl)-AMP (R01135, EC 6.3.4.4). Catalysed by adenylosuccinate synthase: C5O27_07785.
2) N6-(1,2-Dicarboxyethyl)-AMP => AMP. N6-(1,2-Dicarboxyethyl)-AMP <=> Fumarate + AMP (R01083, EC 4.3.2.2). Catalysed by adenylosuccinate lyase: C5O27_01195.
3) AMP <=> ADP. ATP + AMP <=> 2 ADP (R00127, EC 2.7.4.3). Catalysed by adenylate kinase: C5O27_09400.
4) ADP <=> ATP. ATP + NDP <=> ADP + Nucleoside triphosphate (R00331, EC 2.7.4.6). Catalysed by nucleoside-diphosphate kinase: C5O27_13080.

Adenine ribonucleotide degradation, AMP => Urate (module M00958, partly present)
1) AMP => IMP. Reaction R00181. No gene is listed for this step.
2) IMP => Inosine. IMP + H2O <=> Inosine + Orthophosphate (R01126, EC 3.1.3.5). Catalysed by 5'-nucleotidase: C5O27_18825; 5'/3'-nucleotidase: C5O27_07080.
3) From the substrate of step 1: AMP => Adenosine. AMP + H2O <=> Adenosine + Orthophosphate (R00183, EC 3.1.3.5). Catalysed by 5'-nucleotidase: C5O27_18825; 5'/3'-nucleotidase: C5O27_07080.
4) Adenosine => Inosine. Adenosine + H2O <=> Inosine + Ammonia (R01560, EC 3.5.4.4). Catalysed by adenosine deaminase: C5O27_19050; purine-nucleoside/S-methyl-5'-thioadenosine phosphorylase / adenosine deaminase: pgeF (C5O27_12495).
5) Inosine <=> Hypoxanthine. Inosine + Orthophosphate <=> Hypoxanthine + alpha-D-Ribose 1-phosphate (R01863, EC 2.4.2.1). Catalysed by purine-nucleoside phosphorylase: C5O27_19020; purine-nucleoside/S-methyl-5'-thioadenosine phosphorylase / adenosine deaminase: pgeF; purine/pyrimidine-nucleoside phosphorylase: C5O27_14635.
6) Hypoxanthine => Xanthine. Hypoxanthine + NAD+ + H2O <=> Xanthine + NADH + H+ (R01768, EC 1.17.1.4). Catalysed by xanthine dehydrogenase YagR molybdenum-binding subunit: C5O27_18850; xanthine dehydrogenase FAD-binding subunit: C5O27_18905; xanthine dehydrogenase YagT iron-sulfur-binding subunit: C5O27_18840.
7) Xanthine => Urate. Xanthine + NAD+ + H2O <=> Urate + NADH + H+ (R02103, EC 1.17.1.4). Catalysed by xanthine dehydrogenase YagR molybdenum-binding subunit: C5O27_18850; xanthine dehydrogenase FAD-binding subunit: C5O27_18905; xanthine dehydrogenase YagT iron-sulfur-binding subunit: C5O27_18840.

Guanine ribonucleotide degradation, GMP => Urate (module M00959, partly present)
1) GMP => Guanosine. GMP + H2O <=> Guanosine + Orthophosphate (R01227, EC 3.1.3.5). Catalysed by 5'-nucleotidase: C5O27_18825; 5'/3'-nucleotidase: C5O27_07080.
2) Guanosine <=> Guanine. Guanosine + Orthophosphate <=> Guanine + alpha-D-Ribose 1-phosphate (R02147, EC 2.4.2.1). Catalysed by purine-nucleoside phosphorylase: C5O27_19020; purine-nucleoside/S-methyl-5'-thioadenosine phosphorylase / adenosine deaminase: pgeF; purine/pyrimidine-nucleoside phosphorylase: C5O27_14635.
3) Guanine => Xanthine. Guanine + H2O <=> Xanthine + Ammonia (R01676, EC 3.5.4.3). Catalysed by guanine deaminase: C5O27_17745.
4) Xanthine => Urate. Reaction R02103 (C5O27_18850, C5O27_18905, C5O27_18840), as in step 7 of module M00958.

Further reactions
Adenine <=> AMP. AMP + Diphosphate <=> Adenine + 5-Phospho-alpha-D-ribose 1-diphosphate (R00190, EC 2.4.2.7). Catalysed by adenine phosphoribosyltransferase: C5O27_14325.
Hypoxanthine => IMP. IMP + Diphosphate <=> Hypoxanthine + 5-Phospho-alpha-D-ribose 1-diphosphate (R01132, EC 2.4.2.8). Catalysed by hypoxanthine phosphoribosyltransferase: hpt (C5O27_07935).
GMP => IMP. IMP + Ammonia + NADP+ <=> GMP + NADPH + H+ (R01134, EC 1.7.1.7). Catalysed by GMP reductase: C5O27_16785.
dGTP => Deoxyguanosine. dGTP + H2O <=> Deoxyguanosine + Triphosphate (R01856, EC 3.1.5.1). Catalysed by dGTPase: C5O27_11810.
dGMP => Deoxyguanosine. dGMP + H2O <=> Deoxyguanosine + Orthophosphate (R01968, EC 3.1.3.5). Catalysed by 5'-nucleotidase: C5O27_18825; 5'/3'-nucleotidase: C5O27_07080.
Deoxyguanosine <=> Guanine. Deoxyguanosine + Orthophosphate <=> Guanine + 2-Deoxy-D-ribose 1-phosphate (R01969, EC 2.4.2.1). Catalysed by purine-nucleoside phosphorylase: C5O27_19020.
Guanine => GMP. GMP + Diphosphate <=> Guanine + 5-Phospho-alpha-D-ribose 1-diphosphate (R01229, EC 2.4.2.8). Catalysed by hypoxanthine phosphoribosyltransferase: hpt.
dGMP <=> dGDP. ATP + dGMP <=> ADP + dGDP (R02090, EC 2.7.4.8). Catalysed by guanylate kinase: C5O27_14490.
Cytosine => Uracil. Cytosine + H2O <=> Uracil + Ammonia (R00974, EC 3.5.4.1). Catalysed by cytosine/creatinine deaminase: C5O27_10550.
Uracil => UMP. UMP + Diphosphate <=> Uracil + 5-Phospho-alpha-D-ribose 1-diphosphate (R00966, EC 2.4.2.9). Catalysed by uracil phosphoribosyltransferase: C5O27_16620, C5O27_19030; pyrimidine operon attenuation protein / uracil phosphoribosyltransferase: C5O27_14450.
UMP => Uridine. UMP + H2O <=> Uridine + Orthophosphate (R00963, EC 3.1.3.5). Catalysed by 5'-nucleotidase: C5O27_18825; 5'/3'-nucleotidase: C5O27_07080.
Uridine <=> Uracil. Uridine + Orthophosphate <=> Uracil + alpha-D-Ribose 1-phosphate (R01876, EC 2.4.2.2). Catalysed by purine/pyrimidine-nucleoside phosphorylase: C5O27_14635.
CMP => Cytidine. CMP + H2O <=> Cytidine + Orthophosphate (R00511, EC 3.1.3.5). Catalysed by 5'-nucleotidase: C5O27_18825; 5'/3'-nucleotidase: C5O27_07080.
CMP <=> CDP. ATP + CMP <=> ADP + CDP (R00512, EC 2.7.4.25). Catalysed by CMP/dCMP kinase: C5O27_17195.
Cytidine => Uridine. Cytidine + H2O <=> Uridine + Ammonia (R01878, EC 3.5.4.5). Catalysed by cytidine deaminase: C5O27_19060.
Cytidine <=> Cytosine. Cytidine + Orthophosphate <=> Cytosine + alpha-D-Ribose 1-phosphate (R02296, EC 2.4.2.2). Catalysed by purine/pyrimidine-nucleoside phosphorylase: C5O27_14635.
dUMP => dUDP. ATP + dUMP <=> ADP + dUDP (R02098, EC 2.7.4.9). Catalysed by dTMP kinase: C5O27_09600.
dUMP => Deoxyuridine. dUMP + H2O <=> Deoxyuridine + Orthophosphate (R02102, EC 3.1.3.5). Catalysed by 5'-nucleotidase: C5O27_18825; 5'/3'-nucleotidase: C5O27_07080.
dCMP => Deoxycytidine. dCMP + H2O <=> Deoxycytidine + Orthophosphate (R01664, EC 3.1.3.5). Catalysed by 5'-nucleotidase: C5O27_18825; 5'/3'-nucleotidase: C5O27_07080.
dCMP <=> dCDP. ATP + dCMP <=> ADP + dCDP (R01665, EC 2.7.4.25). Catalysed by CMP/dCMP kinase: C5O27_17195.
Deoxycytidine => Deoxyuridine. Deoxycytidine + H2O <=> Deoxyuridine + Ammonia (R02485, EC 3.5.4.5). Catalysed by cytidine deaminase: C5O27_19060.
dCTP => dUTP. dCTP + H2O <=> dUTP + Ammonia (R02325, EC 3.5.4.13). Catalysed by dCTP deaminase: C5O27_06740.
dTMP => Thymidine. dTMP + H2O <=> Thymidine + Orthophosphate (R01569, EC 3.1.3.5). Catalysed by 5'-nucleotidase: C5O27_18825; 5'/3'-nucleotidase: C5O27_07080.
Thymidine <=> Thymine. Thymidine + Orthophosphate <=> Thymine + 2-Deoxy-D-ribose 1-phosphate (R01570, EC 2.4.2.2, 2.4.2.4). Catalysed by thymidine phosphorylase: C5O27_19055; purine/pyrimidine-nucleoside phosphorylase: C5O27_14635.
dTTP => dTMP. dTTP + H2O <=> dTMP + Diphosphate (R11323, EC 3.6.1.9, 3.6.1.-). Catalysed by nucleoside triphosphate diphosphatase: C5O27_20055; nucleoside triphosphate pyrophosphatase: C5O27_18775.
Inosine => Hypoxanthine. Inosine + H2O <=> Hypoxanthine + D-Ribose (R01770, EC 3.2.2.1). Catalysed by purine nucleosidase: C5O27_14885.
Adenosine <=> AMP. ATP + Adenosine <=> ADP + AMP (R00185, EC 2.7.1.20). Catalysed by adenosine kinase: C5O27_12230.
Adenosine => Adenine. Adenosine + H2O <=> Adenine + D-Ribose (R01245, EC 3.2.2.1). Catalysed by purine nucleosidase: C5O27_14885.
Adenosine <=> Adenine. Adenosine + Orthophosphate <=> Adenine + alpha-D-Ribose 1-phosphate (R01561, EC 2.4.2.1). Catalysed by purine-nucleoside phosphorylase: C5O27_19020; purine-nucleoside/S-methyl-5'-thioadenosine phosphorylase / adenosine deaminase: pgeF; purine/pyrimidine-nucleoside phosphorylase: C5O27_14635.
Xanthine => Xanthosine 5'-phosphate. Xanthosine 5'-phosphate + Diphosphate <=> Xanthine + 5-Phospho-alpha-D-ribose 1-diphosphate (R02142, EC 2.4.2.8). Catalysed by hypoxanthine phosphoribosyltransferase: hpt.
Xanthosine 5'-phosphate => Xanthosine. Xanthosine 5'-phosphate + H2O <=> Xanthosine + Orthophosphate (R02719, EC 3.1.3.5). Catalysed by 5'-nucleotidase: C5O27_18825; 5'/3'-nucleotidase: C5O27_07080.
Xanthosine => Xanthine. Xanthosine + H2O <=> Xanthine + D-Ribose (R02143, EC 3.2.2.1). Catalysed by purine nucleosidase: C5O27_14885.
Xanthosine <=> Xanthine. Xanthosine + Orthophosphate <=> Xanthine + alpha-D-Ribose 1-phosphate (R02297, EC 2.4.2.1). Catalysed by purine-nucleoside phosphorylase: C5O27_19020; purine/pyrimidine-nucleoside phosphorylase: C5O27_14635.
ATP => AMP. ATP + H2O <=> AMP + Diphosphate (R00087, EC 3.6.1.9). Catalysed by nucleoside triphosphate diphosphatase: C5O27_20055.
GTP => GMP. GTP + H2O <=> GMP + Diphosphate (R00426, EC 3.6.1.9). Catalysed by nucleoside triphosphate diphosphatase: C5O27_20055.
UTP => UMP. UTP + H2O <=> UMP + Diphosphate (R00662, EC 3.6.1.9, 3.6.1.-). Catalysed by nucleoside triphosphate diphosphatase: C5O27_20055; nucleoside triphosphate pyrophosphatase: C5O27_18775.
CTP => CMP. CTP + H2O <=> CMP + Diphosphate (R00515, EC 3.6.1.9, 3.6.1.-). Catalysed by nucleoside triphosphate diphosphatase: C5O27_20055; nucleoside triphosphate pyrophosphatase: C5O27_18775.
Guanosine => Guanine. Guanosine + H2O <=> Guanine + D-Ribose (R01677, EC 3.2.2.1). Catalysed by purine nucleosidase: C5O27_14885.
XTP => Xanthosine 5'-phosphate. XTP + H2O <=> Xanthosine 5'-phosphate + Diphosphate (R02720, EC 3.6.1.66). Catalysed by XTP/dITP diphosphohydrolase: rdgB (C5O27_18145).
dIDP <=> dITP. ATP + dIDP <=> ADP + dITP (R03530, EC 2.7.4.6). Catalysed by nucleoside-diphosphate kinase: C5O27_13080.
dITP => 2'-Deoxyinosine 5'-phosphate. dITP + H2O <=> 2'-Deoxyinosine 5'-phosphate + Diphosphate (R03531, EC 3.6.1.66). Catalysed by XTP/dITP diphosphohydrolase: rdgB.
2'-Deoxyinosine 5'-phosphate => Deoxyinosine. 2'-Deoxyinosine 5'-phosphate + H2O <=> Deoxyinosine + Orthophosphate (R12958, EC 3.1.3.5). Catalysed by 5'-nucleotidase: C5O27_18825; 5'/3'-nucleotidase: C5O27_07080.
Deoxyinosine <=> Hypoxanthine. Deoxyinosine + Orthophosphate <=> Hypoxanthine + 2-Deoxy-D-ribose 1-phosphate (R02748, EC 2.4.2.1). Catalysed by purine-nucleoside phosphorylase: C5O27_19020.
IDP <=> ITP. ATP + IDP <=> ADP + ITP (R00722, EC 2.7.4.6). Catalysed by nucleoside-diphosphate kinase: C5O27_13080.
dAMP <=> dADP. ATP + dAMP <=> ADP + dADP (R01547, EC 2.7.4.3). Catalysed by adenylate kinase: C5O27_09400.
dAMP => Deoxyadenosine. dAMP + H2O <=> Deoxyadenosine + Orthophosphate (R02088, EC 3.1.3.5). Catalysed by 5'-nucleotidase: C5O27_18825; 5'/3'-nucleotidase: C5O27_07080.
Deoxyadenosine => Deoxyinosine. Deoxyadenosine + H2O <=> Deoxyinosine + Ammonia (R02556, EC 3.5.4.4). Catalysed by adenosine deaminase: C5O27_19050.
Deoxyadenosine <=> Adenine. Deoxyadenosine + Orthophosphate <=> Adenine + 2-Deoxy-D-ribose 1-phosphate (R02557, EC 2.4.2.1). Catalysed by purine-nucleoside phosphorylase: C5O27_19020.

Modules complete in this genome
Adenine ribonucleotide biosynthesis, IMP => ADP,ATP (M00049)
Guanine ribonucleotide biosynthesis, IMP => GDP,GTP (M00050)
Pyrimidine ribonucleotide biosynthesis, UMP => UDP/UTP,CDP/CTP (M00052)
Deoxyribonucleotide biosynthesis, ADP/GDP/CDP/UDP => dATP/dGTP/dCTP/dUTP (M00053)
Pyrimidine deoxyribonucleotide biosynthesis, UDP => dTTP (M00938)
